Pathway: Integrated stress response (ISR) signaling pathway - Synechococcus sp. CBW1107
KEGG pathway sycb04156
Organism: Synechococcus sp. CBW1107 (Prokaryotes > Bacteria > Cyanobacteriota > Synechococcus)
Projected from a reference pathway through KEGG orthologs, so not all of it need apply to this organism.
Only part of this genome's gene assignments is listed here.
Class: Cellular Processes > Cell growth and death

Genes
groL (I1E95_12400): chaperonin GroEL [K04077; EC 5.6.1.7]
